Propanoate metabolism in Bifidobacterium breve MCC 1605
Subsystem of AGORA2 Bifidobacterium breve MCC 1605, a genome-scale metabolic model of Bifidobacterium breve MCC 1605, version 2.01. It holds 4 reactions and 7 genes.

1. Acetoacetyl Coenzyme A:Acetate Coa-Transferase (AACOAT), EC 6.2.1.16
   Acetoacetate + ATP + CoA => Acetoacetyl-CoA + AMP + Diphosphate  (cytosol)
   Genes: unknown gene and (BBM1605_RS09380 or BBM1605_RS00895 or BBM1605_RS08425 or BBM1605_RS02765)
   Rhea 16120; KEGG R01357; MetaNetX MNXR95136

2. 2-Oxobutanoate formate lyase (OBTFL), EC 2.3.1.54
   2-Oxobutanoate + CoA => Formate + Propanoyl-CoA  (cytosol)
   Genes: BBM1605_RS09580
   MetaNetX MNXR3938

3. Phosphate acetyltransferase (PTA2), EC 2.3.1.8
   phosphate + Propanoyl-CoA => CoA + Propanoyl phosphate  (cytosol)
   Genes: BBM1605_RS01655
   MetaNetX MNXR4501

4. Propionate kinase (PPAKr), EC 2.7.2.1
   ADP + Propanoyl phosphate <=> ATP + Propionate  (cytosol)
   Genes: BBM1605_RS01660
   MetaNetX MNXR4375

Genes: BBM1605_RS09380, BBM1605_RS00895, BBM1605_RS08425, BBM1605_RS02765, BBM1605_RS09580, BBM1605_RS01660, BBM1605_RS01655